Biosynthesis of cofactors - Rhodococcus sp. p52 (part 1 of 2)
KEGG pathway rhq01240
Organism: Rhodococcus sp. p52 (Prokaryotes > Bacteria > Actinomycetota > Rhodococcus)
Derived from the reference map by orthology, which does not show that the pathway is active here.
Only part of this genome's gene assignments is listed here.
Class: Pathway map

[Cobalamin biosynthesis, cobyrinate a,c-diamide => cobalamin (module M00122, complete in this genome)]
(1) Cob(II)yrinate a,c diamide => Adenosyl cobyrinate a,c diamide. 2 ATP + 2 Cob(II)yrinate a,c diamide + [Reduced NADPH---hemoprotein reductase] <=> 2 Triphosphate + 2 Adenosyl cobyrinate a,c diamide + [Oxidized NADPH---hemoprotein reductase] (R12184, EC 2.5.1.17). Catalysed by cob(I)alamin adenosyltransferase: IM25_13960; cob(I)alamin adenosyltransferase: IM25_02265.
(2) Adenosyl cobyrinate a,c diamide => Adenosyl cobyrinate hexaamide. Adenosyl cobyrinate a,c diamide + 4 L-Glutamine + 4 ATP + 4 H2O <=> Adenosyl cobyrinate hexaamide + 4 L-Glutamate + 4 Orthophosphate + 4 ADP (R05225, EC 6.3.5.10). Catalysed by adenosylcobyric acid synthase: IM25_02300.
(3) Adenosyl cobyrinate hexaamide => Adenosyl cobinamide. ATP + Adenosyl cobyrinate hexaamide + (R)-1-Aminopropan-2-ol <=> ADP + Orthophosphate + Adenosyl cobinamide (R07302, EC 6.3.1.10). Catalysed by adenosylcobinamide-phosphate synthase: IM25_02275.
(4) Adenosyl cobinamide => Adenosyl cobinamide phosphate. Adenosyl cobinamide + ATP <=> Adenosyl cobinamide phosphate + ADP (R05221, EC 2.7.1.156). Catalysed by adenosylcobinamide kinase / adenosylcobinamide-phosphate guanylyltransferase: IM25_02015. Alternatively: Adenosyl cobinamide + GTP <=> Adenosyl cobinamide phosphate + GDP (R06558, EC 2.7.1.156). Catalysed by adenosylcobinamide kinase / adenosylcobinamide-phosphate guanylyltransferase: IM25_02015.
- Alternative to steps 3-4: Adenosyl cobyrinate hexaamide => Adenosyl cobinamide phosphate. Adenosyl cobyrinate hexaamide + D-1-Aminopropan-2-ol O-phosphate + ATP <=> Adenosyl cobinamide phosphate + ADP + Orthophosphate (R06529, EC 6.3.1.10). Catalysed by adenosylcobinamide-phosphate synthase: IM25_02275.
(5) Adenosyl cobinamide phosphate => Adenosine-GDP-cobinamide. Adenosyl cobinamide phosphate + GTP <=> Adenosine-GDP-cobinamide + Diphosphate (R05222, EC 2.7.7.62). Catalysed by adenosylcobinamide kinase / adenosylcobinamide-phosphate guanylyltransferase: IM25_02015.
(6) New starting compound: Dimethylbenzimidazole => N1-(5-Phospho-alpha-D-ribosyl)-5,6-dimethylbenzimidazole. Nicotinate D-ribonucleotide + Dimethylbenzimidazole <=> Nicotinate + N1-(5-Phospho-alpha-D-ribosyl)-5,6-dimethylbenzimidazole + H+ (R04148, EC 2.4.2.21). Catalysed by nicotinate-nucleotide--dimethylbenzimidazole phosphoribosyltransferase: IM25_20035.
(7) N1-(5-Phospho-alpha-D-ribosyl)-5,6-dimethylbenzimidazole => alpha-Ribazole. N1-(5-Phospho-alpha-D-ribosyl)-5,6-dimethylbenzimidazole + H2O <=> alpha-Ribazole + Orthophosphate (R04594, EC 3.1.3.73). Catalysed by ribonuclease H / adenosylcobalamin/alpha-ribazole phosphatase: IM25_20175.
(8) Adenosine-GDP-cobinamide + alpha-Ribazole => Cobamide coenzyme. Cobamide coenzyme + GMP <=> Adenosine-GDP-cobinamide + alpha-Ribazole (R05223, EC 2.7.8.26). Catalysed by adenosylcobinamide-GDP ribazoletransferase: IM25_20040.

[Heme biosynthesis, bacteria, glutamyl-tRNA => coproporphyrin III => heme (module M00926, complete in this genome)]
(1) L-Glutamyl-tRNA(Glu) => (S)-4-Amino-5-oxopentanoate. L-Glutamyl-tRNA(Glu) + NADPH + H+ <=> (S)-4-Amino-5-oxopentanoate + tRNA(Glu) + NADP+ (R04109, EC 1.2.1.70). Catalysed by glutamyl-tRNA reductase: IM25_01195.
(2) (S)-4-Amino-5-oxopentanoate => 5-Aminolevulinate. 5-Aminolevulinate <=> (S)-4-Amino-5-oxopentanoate (R02272, EC 5.4.3.8). Catalysed by glutamate-1-semialdehyde 2,1-aminomutase: IM25_01160.
(3) 5-Aminolevulinate => Porphobilinogen. 2 5-Aminolevulinate <=> Porphobilinogen + 2 H2O (R00036, EC 4.2.1.24). Catalysed by porphobilinogen synthase: IM25_01180.
(4) Porphobilinogen => Hydroxymethylbilane. 4 Porphobilinogen + H2O <=> Hydroxymethylbilane + 4 Ammonia (R00084, EC 2.5.1.61). Catalysed by hydroxymethylbilane synthase: IM25_01190.
(5) Hydroxymethylbilane => Uroporphyrinogen III. Hydroxymethylbilane <=> Uroporphyrinogen III + H2O (R03165, EC 4.2.1.75). Catalysed by uroporphyrinogen-III synthase: IM25_21720; uroporphyrinogen III methyltransferase / synthase: IM25_01185.
(6) Uroporphyrinogen III => Coproporphyrinogen III. Uroporphyrinogen III <=> Coproporphyrinogen III + 4 CO2 (R03197, EC 4.1.1.37). Catalysed by uroporphyrinogen decarboxylase: IM25_15930.
(7) Coproporphyrinogen III => Coproporphyrin III. Coproporphyrinogen III + 3 Oxygen <=> Coproporphyrin III + 3 Hydrogen peroxide (R04178, EC 1.3.3.15). Catalysed by protoporphyrinogen/coproporphyrinogen III oxidase: IM25_15935.
(8) Coproporphyrin III => Fe-coproporphyrin III. Fe-coproporphyrin III + 2 H+ <=> Coproporphyrin III + Fe2+ (R11329, EC 4.99.1.9). Catalysed by protoporphyrin/coproporphyrin ferrochelatase: IM25_16725.
(9) Fe-coproporphyrin III => Heme. Fe-coproporphyrin III + 2 Hydrogen peroxide <=> Heme + 2 CO2 + 4 H2O (R11522, EC 1.3.98.5). Catalysed by hydrogen peroxide-dependent heme synthase: IM25_15940.

[Siroheme biosynthesis, glutamyl-tRNA => siroheme (module M00846, complete in this genome)]
(1) L-Glutamyl-tRNA(Glu) => (S)-4-Amino-5-oxopentanoate. Reaction R04109 (IM25_01195), as in step 1 of module M00926.
(2) (S)-4-Amino-5-oxopentanoate => 5-Aminolevulinate. Reaction R02272 (IM25_01160), as in step 2 of module M00926.
(3) 5-Aminolevulinate => Porphobilinogen. Reaction R00036 (IM25_01180), as in step 3 of module M00926.
(4) Porphobilinogen => Hydroxymethylbilane. Reaction R00084 (IM25_01190), as in step 4 of module M00926.
(5) Hydroxymethylbilane => Uroporphyrinogen III. Reaction R03165 (IM25_21720, IM25_01185), as in step 5 of module M00926.
(6) Uroporphyrinogen III => Precorrin 2. 2 S-Adenosyl-L-methionine + Uroporphyrinogen III <=> 2 S-Adenosyl-L-homocysteine + Precorrin 2 (R03194, EC 2.1.1.107). Catalysed by uroporphyrin-III C-methyltransferase / precorrin-2 dehydrogenase / sirohydrochlorin ferrochelatase: IM25_15290; uroporphyrinogen III methyltransferase / synthase: IM25_01185.
(7) Precorrin 2 => Sirohydrochlorin. Precorrin 2 + NAD+ <=> Sirohydrochlorin + NADH + H+ (R03947, EC 1.3.1.76). Catalysed by uroporphyrin-III C-methyltransferase / precorrin-2 dehydrogenase / sirohydrochlorin ferrochelatase: IM25_15290.
(8) Sirohydrochlorin => Siroheme. Siroheme + 2 H+ <=> Fe2+ + Sirohydrochlorin (R02864, EC 4.99.1.4). Catalysed by uroporphyrin-III C-methyltransferase / precorrin-2 dehydrogenase / sirohydrochlorin ferrochelatase: IM25_15290.

[Tetrahydrofolate biosynthesis, GTP => THF (module M00126, complete in this genome)]
(1) GTP => Formamidopyrimidine nucleoside triphosphate. GTP + H2O <=> Formamidopyrimidine nucleoside triphosphate (R00428, EC 3.5.4.16). Catalysed by GTP cyclohydrolase IA: IM25_08545.
(2) Formamidopyrimidine nucleoside triphosphate => 2,5-Diaminopyrimidine nucleoside triphosphate. Formamidopyrimidine nucleoside triphosphate + H2O <=> 2,5-Diaminopyrimidine nucleoside triphosphate + Formate (R05046, EC 3.5.4.16). Catalysed by GTP cyclohydrolase IA: IM25_08545.
(3) 2,5-Diaminopyrimidine nucleoside triphosphate <=> 2,5-Diamino-6-(5'-triphosphoryl-3',4'-trihydroxy-2'-oxopentyl)-amino-4-oxopyrimidine (R05048, EC 3.5.4.16). Catalysed by GTP cyclohydrolase IA: IM25_08545.
(4) 2,5-Diamino-6-(5'-triphosphoryl-3',4'-trihydroxy-2'-oxopentyl)-amino-4-oxopyrimidine => 7,8-Dihydroneopterin 3'-triphosphate. 7,8-Dihydroneopterin 3'-triphosphate + H2O <=> 2,5-Diamino-6-(5'-triphosphoryl-3',4'-trihydroxy-2'-oxopentyl)-amino-4-oxopyrimidine (R04639, EC 3.5.4.16). Catalysed by GTP cyclohydrolase IA: IM25_08545.
(5) 7,8-Dihydroneopterin 3'-triphosphate => Dihydroneopterin phosphate. Reaction R04638.
(6) Dihydroneopterin phosphate => 7,8-Dihydroneopterin. Reaction R04621.
- Alternative to steps 5-6: 7,8-Dihydroneopterin 3'-triphosphate => 7,8-Dihydroneopterin. 7,8-Dihydroneopterin 3'-triphosphate + 3 H2O <=> 7,8-Dihydroneopterin + 3 Orthophosphate (R04620, EC 3.1.3.1). Catalysed by alkaline phosphatase D: IM25_02090, IM25_16250, IM25_16995.
(7) 7,8-Dihydroneopterin => 6-(Hydroxymethyl)-7,8-dihydropterin. 7,8-Dihydroneopterin <=> Glycolaldehyde + 6-(Hydroxymethyl)-7,8-dihydropterin (R03504, EC 4.1.2.25). Catalysed by 7,8-dihydroneopterin aldolase/epimerase/oxygenase: IM25_08555.
(8) 6-(Hydroxymethyl)-7,8-dihydropterin => 6-Hydroxymethyl-7,8-dihydropterin diphosphate. ATP + 6-(Hydroxymethyl)-7,8-dihydropterin <=> AMP + 6-Hydroxymethyl-7,8-dihydropterin diphosphate (R03503, EC 2.7.6.3). Catalysed by 2-amino-4-hydroxy-6-hydroxymethyldihydropteridine diphosphokinase: IM25_08560.
(9) From the product of step 7: 6-(Hydroxymethyl)-7,8-dihydropterin => Dihydropteroate. 6-(Hydroxymethyl)-7,8-dihydropterin + 4-Aminobenzoate <=> Dihydropteroate + H2O (R03066, EC 2.5.1.15). Catalysed by dihydropteroate synthase: IM25_08550, IM25_12305.
(10) From the product of step 8: 6-Hydroxymethyl-7,8-dihydropterin diphosphate => Dihydropteroate. 6-Hydroxymethyl-7,8-dihydropterin diphosphate + 4-Aminobenzoate <=> Diphosphate + Dihydropteroate (R03067, EC 2.5.1.15). Catalysed by dihydropteroate synthase: IM25_08550, IM25_12305.
(11) Dihydropteroate => Dihydrofolate. ATP + Dihydropteroate + L-Glutamate <=> ADP + Orthophosphate + Dihydrofolate (R02237, EC 6.3.2.12, 6.3.2.17). Catalysed by dihydrofolate synthase / folylpolyglutamate synthase: IM25_14730.
(12) Dihydrofolate <=> Tetrahydrofolate. Tetrahydrofolate + NAD+ <=> Dihydrofolate + NADH + H+ (R00936, EC 1.5.1.3). Catalysed by dihydrofolate reductase: IM25_10880. Alternatively: Tetrahydrofolate + NADP+ <=> Dihydrofolate + NADPH + H+ (R00939, EC 1.5.1.3). Catalysed by dihydrofolate reductase: IM25_10880.

[NAD biosynthesis, aspartate => quinolinate => NAD (module M00115, complete in this genome)]
(1) L-Aspartate => Iminoaspartate. L-Aspartate + Oxygen <=> Iminoaspartate + Hydrogen peroxide (R00481, EC 1.4.3.16). Catalysed by L-aspartate oxidase: IM25_19485. Alternatively: L-Aspartate + NAD+ <=> Iminoaspartate + NADH + H+ (R07410, EC 1.4.1.21). Catalysed by aspartate dehydrogenase: IM25_02695. Alternatively: L-Aspartate + NADP+ <=> Iminoaspartate + NADPH + H+ (R07407, EC 1.4.1.21). Catalysed by aspartate dehydrogenase: IM25_02695.
(2) Iminoaspartate => Quinolinate. Quinolinate + 2 H2O + Orthophosphate <=> Iminoaspartate + Glycerone phosphate (R04292, EC 2.5.1.72). Catalysed by quinolinate synthase: IM25_19490.
(3) Quinolinate => Nicotinate D-ribonucleotide. Nicotinate D-ribonucleotide + Diphosphate + CO2 <=> Quinolinate + 5-Phospho-alpha-D-ribose 1-diphosphate (R03348, EC 2.4.2.19). Catalysed by nicotinate-nucleotide pyrophosphorylase (carboxylating): IM25_19480.
(4) Nicotinate D-ribonucleotide => Deamino-NAD+. ATP + Nicotinate D-ribonucleotide <=> Diphosphate + Deamino-NAD+ (R03005, EC 2.7.7.18). Catalysed by nicotinate-nucleotide adenylyltransferase: IM25_20620.
(5) Deamino-NAD+ => NAD+. ATP + Deamino-NAD+ + Ammonia <=> AMP + Diphosphate + NAD+ (R00189, EC 6.3.1.5). Catalysed by NAD+ synthase: IM25_21100.

[Pyrimidine ribonucleotide biosynthesis, UMP => UDP/UTP,CDP/CTP (module M00052, complete in this genome)]
(1) UMP <=> UDP. ATP + UMP <=> ADP + UDP (R00158, EC 2.7.4.22). Catalysed by uridylate kinase: IM25_15190.
(2) UDP <=> UTP. ATP + UDP <=> ADP + UTP (R00156, EC 2.7.4.6). Catalysed by nucleoside-diphosphate kinase: IM25_14740.
(3) UTP => CTP. ATP + UTP + Ammonia <=> ADP + Orthophosphate + CTP (R00571, EC 6.3.4.2). Catalysed by CTP synthase: IM25_18790. Alternatively: ATP + UTP + L-Glutamine + H2O <=> ADP + Orthophosphate + CTP + L-Glutamate (R00573, EC 6.3.4.2). Catalysed by CTP synthase: IM25_18790.
(4) CTP <=> CDP. ATP + CDP <=> ADP + CTP (R00570, EC 2.7.4.6). Catalysed by nucleoside-diphosphate kinase: IM25_14740.

[Coenzyme A biosynthesis, pantothenate => CoA (module M00120, complete in this genome)]
(1) Pantothenate => D-4'-Phosphopantothenate. ATP + Pantothenate <=> ADP + D-4'-Phosphopantothenate (R03018, EC 2.7.1.33). Catalysed by type I pantothenate kinase: IM25_11615; type III pantothenate kinase: IM25_08590.
(2) D-4'-Phosphopantothenate => (R)-4'-Phosphopantothenoyl-L-cysteine. CTP + D-4'-Phosphopantothenate + L-Cysteine <=> CMP + Diphosphate + (R)-4'-Phosphopantothenoyl-L-cysteine (R04231, EC 6.3.2.5). Catalysed by phosphopantothenoylcysteine decarboxylase / phosphopantothenate---cysteine ligase: IM25_16395.
(3) (R)-4'-Phosphopantothenoyl-L-cysteine => Pantetheine 4'-phosphate. (R)-4'-Phosphopantothenoyl-L-cysteine <=> Pantetheine 4'-phosphate + CO2 (R03269, EC 4.1.1.36). Catalysed by phosphopantothenoylcysteine decarboxylase / phosphopantothenate---cysteine ligase: IM25_16395.
(4) Pantetheine 4'-phosphate => Dephospho-CoA. ATP + Pantetheine 4'-phosphate <=> Diphosphate + Dephospho-CoA (R03035, EC 2.7.7.3). Catalysed by pantetheine-phosphate adenylyltransferase: IM25_14865.
(5) Dephospho-CoA => CoA. ATP + Dephospho-CoA <=> ADP + CoA (R00130, EC 2.7.1.24). Catalysed by dephospho-CoA kinase: IM25_19050.

[Biotin biosynthesis, pimeloyl-ACP/CoA => biotin (module M00123, complete in this genome)]
(1) Pimeloyl-[acyl-carrier protein] => 8-Amino-7-oxononanoate. Pimeloyl-[acyl-carrier protein] + L-Alanine <=> 8-Amino-7-oxononanoate + Acyl-carrier protein + CO2 (R10124, EC 2.3.1.47). Catalysed by 8-amino-7-oxononanoate synthase: IM25_19600.
(2) New starting compound: Pimeloyl-CoA => 8-Amino-7-oxononanoate. Pimeloyl-CoA + L-Alanine <=> 8-Amino-7-oxononanoate + CoA + CO2 (R03210, EC 2.3.1.47). Catalysed by 8-amino-7-oxononanoate synthase: IM25_19600.
(3) 8-Amino-7-oxononanoate => 7,8-Diaminononanoate. S-Adenosyl-L-methionine + 8-Amino-7-oxononanoate <=> S-Adenosyl-4-methylthio-2-oxobutanoate + 7,8-Diaminononanoate (R03231, EC 2.6.1.62). Catalysed by adenosylmethionine---8-amino-7-oxononanoate aminotransferase: IM25_19610.
(4) 7,8-Diaminononanoate => Dethiobiotin. ATP + 7,8-Diaminononanoate + CO2 <=> ADP + Orthophosphate + Dethiobiotin (R03182, EC 6.3.3.3). Catalysed by dethiobiotin synthetase: IM25_19595.
(5) Dethiobiotin => Biotin. Dethiobiotin + Sulfur donor + 2 S-Adenosyl-L-methionine + 2 e- + 2 H+ <=> Biotin + 2 L-Methionine + 2 5'-Deoxyadenosine (R01078, EC 2.8.1.6). Catalysed by biotin synthase: IM25_19530.

[Adenine ribonucleotide biosynthesis, IMP => ADP,ATP (module M00049, complete in this genome)]
(1) IMP => N6-(1,2-Dicarboxyethyl)-AMP. GTP + IMP + L-Aspartate <=> GDP + Orthophosphate + N6-(1,2-Dicarboxyethyl)-AMP (R01135, EC 6.3.4.4). Catalysed by adenylosuccinate synthase: IM25_02095.
(2) N6-(1,2-Dicarboxyethyl)-AMP => AMP. N6-(1,2-Dicarboxyethyl)-AMP <=> Fumarate + AMP (R01083, EC 4.3.2.2). Catalysed by adenylosuccinate lyase: IM25_09420.
(3) AMP => ADP. ATP + AMP <=> 2 ADP (R00127, EC 2.7.4.3). Catalysed by adenylate kinase: IM25_00315.
(4) ADP => ATP. ATP + NDP <=> ADP + Nucleoside triphosphate (R00331, EC 2.7.4.6). Catalysed by nucleoside-diphosphate kinase: IM25_14740.

[Lipoic acid biosynthesis, plants and bacteria, octanoyl-ACP => dihydrolipoyl-E2/H (module M00881, complete in this genome)]
(1) Octanoyl-[acp] => [Lipoyl-carrier protein E2]-N6-octanoyl-L-lysine. Octanoyl-[acp] + Lipoyl-carrier protein E2 <=> [Lipoyl-carrier protein E2]-N6-octanoyl-L-lysine + Acyl-carrier protein (R12427, EC 2.3.1.181). Catalysed by lipoyl(octanoyl) transferase: IM25_20065.
(2) [Lipoyl-carrier protein E2]-N6-octanoyl-L-lysine => Enzyme N6-(dihydrolipoyl)lysine. [Lipoyl-carrier protein E2]-N6-octanoyl-L-lysine + [Fe-S] cluster scaffold protein carrying a [4Fe-4S]2+ cluster + 2 S-Adenosyl-L-methionine + 2 Reduced [2Fe-2S] ferredoxin + 8 H+ <=> Enzyme N6-(dihydrolipoyl)lysine + [Fe-S] cluster scaffold protein + 2 Hydrogen sulfide + 4 Fe2+ + 2 L-Methionine + 2 5'-Deoxyadenosine + 2 Oxidized [2Fe-2S] ferredoxin (R12423, EC 2.8.1.8). Catalysed by lipoyl synthase: IM25_20070.
(3) From the substrate of step 1: Octanoyl-[acp] => [Glycine cleavage system H]-N6-octanoyl-L-lysine. Octanoyl-[acp] + Glycine cleavage system H <=> [Glycine cleavage system H]-N6-octanoyl-L-lysine + Acyl-carrier protein (R12428, EC 2.3.1.181). Catalysed by lipoyl(octanoyl) transferase: IM25_20065.
(4) [Glycine cleavage system H]-N6-octanoyl-L-lysine => Dihydrolipoylprotein. [Glycine cleavage system H]-N6-octanoyl-L-lysine + [Fe-S] cluster scaffold protein carrying a [4Fe-4S]2+ cluster + 2 S-Adenosyl-L-methionine + 2 Reduced [2Fe-2S] ferredoxin + 8 H+ <=> Dihydrolipoylprotein + [Fe-S] cluster scaffold protein + 2 Hydrogen sulfide + 4 Fe2+ + 2 L-Methionine + 2 5'-Deoxyadenosine + 2 Oxidized [2Fe-2S] ferredoxin (R12424, EC 2.8.1.8). Catalysed by lipoyl synthase: IM25_20070.

[Cobalamin biosynthesis, aerobic, uroporphyrinogen III => precorrin 2 => cobyrinate a,c-diamide (module M00925, partly present)]
(1) Uroporphyrinogen III => Precorrin 2. Reaction R03194 (IM25_15290, IM25_01185), as in step 6 of module M00846.
(2) Precorrin 2 => Precorrin 3A. S-Adenosyl-L-methionine + Precorrin 2 <=> S-Adenosyl-L-homocysteine + Precorrin 3A + H+ (R03948, EC 2.1.1.130). Catalysed by precorrin-2 C20-methyltransferase / precorrin-3B C17-methyltransferase: IM25_02245.
(3) Precorrin 3A => Precorrin 3B. Precorrin 3A + Oxygen + NADH + H+ <=> Precorrin 3B + NAD+ + H2O (R05217, EC 1.14.13.83). Catalysed by precorrin-3B synthase: IM25_02235, IM25_18375.
(4) Precorrin 3B => Precorrin 4. S-Adenosyl-L-methionine + Precorrin 3B <=> S-Adenosyl-L-homocysteine + Precorrin 4 (R05180, EC 2.1.1.131). Catalysed by precorrin-2 C20-methyltransferase / precorrin-3B C17-methyltransferase: IM25_02245.
(5) Precorrin 4 => Precorrin 5. S-Adenosyl-L-methionine + Precorrin 4 <=> S-Adenosyl-L-homocysteine + Precorrin 5 (R05181, EC 2.1.1.133). Catalysed by precorrin-4/cobalt-precorrin-4 C11-methyltransferase: IM25_02250.
(6) Precorrin 5 => Precorrin 6X. Precorrin 6X + Acetate + S-Adenosyl-L-homocysteine <=> Precorrin 5 + S-Adenosyl-L-methionine + H2O (R05219, EC 2.1.1.152). Catalysed by precorrin-6A synthase: IM25_02225.
(7) Precorrin 6X => Precorrin 6Y. Precorrin 6Y + NADP+ <=> Precorrin 6X + NADPH + H+ (R05150, EC 1.3.1.54). Catalysed by precorrin-6A/cobalt-precorrin-6A reductase: IM25_02295.
(8) Precorrin 6Y => Precorrin 8X. 2 S-Adenosyl-L-methionine + Precorrin 6Y <=> 2 S-Adenosyl-L-homocysteine + Precorrin 8X + CO2 (R05149, EC 2.1.1.132). Catalysed by precorrin-6B C5,15-methyltransferase / cobalt-precorrin-6B C5,C15-methyltransferase: IM25_02255.
(9) Precorrin 8X <=> Hydrogenobyrinate (R05177, EC 5.4.99.61). Catalysed by precorrin-8X/cobalt-precorrin-8 methylmutase: cobH (IM25_02240).
(10) Hydrogenobyrinate => Hydrogenobyrinate a,c diamide. Hydrogenobyrinate + 2 L-Glutamine + 2 ATP + 2 H2O <=> Hydrogenobyrinate a,c diamide + 2 Orthophosphate + 2 L-Glutamate + 2 ADP (R05224, EC 6.3.5.9). Catalysed by cobyrinic acid a,c-diamide synthase: IM25_02270.
(11) Hydrogenobyrinate a,c diamide => Cob(II)yrinate a,c diamide. Hydrogenobyrinate a,c diamide + Cobalt ion + ATP + H2O <=> Cob(II)yrinate a,c diamide + Orthophosphate + ADP + H+ (R05227, EC 6.6.1.2). Catalysed by cobaltochelatase CobN: IM25_02230.

[Heme biosynthesis, plants and bacteria, glutamate => heme (module M00121, partly present)]
(1) L-Glutamate => L-Glutamyl-tRNA(Glu). tRNA(Glu) + L-Glutamate + ATP <=> L-Glutamyl-tRNA(Glu) + Diphosphate + AMP (R05578, EC 6.1.1.17). Catalysed by glutamyl-tRNA synthetase: IM25_07840, IM25_20715.
(2) L-Glutamyl-tRNA(Glu) => (S)-4-Amino-5-oxopentanoate. Reaction R04109 (IM25_01195), as in step 1 of module M00926.
(3) (S)-4-Amino-5-oxopentanoate => 5-Aminolevulinate. Reaction R02272 (IM25_01160), as in step 2 of module M00926.
(4) 5-Aminolevulinate => Porphobilinogen. Reaction R00036 (IM25_01180), as in step 3 of module M00926.
(5) Porphobilinogen => Hydroxymethylbilane. Reaction R00084 (IM25_01190), as in step 4 of module M00926.
(6) Hydroxymethylbilane => Uroporphyrinogen III. Reaction R03165 (IM25_21720, IM25_01185), as in step 5 of module M00926.
(7) Uroporphyrinogen III => Coproporphyrinogen III. Reaction R03197 (IM25_15930), as in step 6 of module M00926.
(8) Coproporphyrinogen III => Protoporphyrinogen IX. Reaction R03220 or R06895.
(9) Protoporphyrinogen IX => Protoporphyrin. Protoporphyrinogen IX + 3 Oxygen <=> Protoporphyrin + 3 Hydrogen peroxide (R03222, EC 1.3.3.4). Catalysed by protoporphyrinogen/coproporphyrinogen III oxidase: IM25_15935. Alternatively: Protoporphyrinogen IX + 3 Quinone <=> Protoporphyrin + 3 Hydroquinone (R09489, EC 1.3.5.3). Catalysed by menaquinone-dependent protoporphyrinogen oxidase: IM25_10040.
(10) Protoporphyrin => Heme. Protoporphyrin + Fe2+ <=> Heme + 2 H+ (R00310, EC 4.98.1.1). Catalysed by protoporphyrin/coproporphyrin ferrochelatase: IM25_16725.

[Menaquinone biosynthesis, chorismate (+ polyprenyl-PP) => menaquinol (module M00116, partly present)]
(1) Chorismate <=> Isochorismate. Reaction R01717.
(2) Isochorismate => 2-Succinyl-5-enolpyruvyl-6-hydroxy-3-cyclohexene-1-carboxylate. Isochorismate + 2-Oxoglutarate <=> 2-Succinyl-5-enolpyruvyl-6-hydroxy-3-cyclohexene-1-carboxylate + CO2 (R08165, EC 2.2.1.9). Catalysed by 2-succinyl-5-enolpyruvyl-6-hydroxy-3-cyclohexene-1-carboxylate synthase: IM25_01015.
(3) 2-Succinyl-5-enolpyruvyl-6-hydroxy-3-cyclohexene-1-carboxylate => (1R,6R)-6-Hydroxy-2-succinylcyclohexa-2,4-diene-1-carboxylate. Reaction R08166.
(4) (1R,6R)-6-Hydroxy-2-succinylcyclohexa-2,4-diene-1-carboxylate => 2-Succinylbenzoate. 2-Succinylbenzoate + H2O <=> (1R,6R)-6-Hydroxy-2-succinylcyclohexa-2,4-diene-1-carboxylate (R04031, EC 4.2.1.113). Catalysed by o-succinylbenzoate synthase: IM25_01035.
(5) 2-Succinylbenzoate => 2-Succinylbenzoyl-CoA. ATP + 2-Succinylbenzoate + CoA <=> AMP + Diphosphate + 2-Succinylbenzoyl-CoA (R04030, EC 6.2.1.26). Catalysed by o-succinylbenzoate---CoA ligase: IM25_01080.
(6) 2-Succinylbenzoyl-CoA => 1,4-Dihydroxy-2-naphthoyl-CoA. 2-Succinylbenzoyl-CoA <=> 1,4-Dihydroxy-2-naphthoyl-CoA + H2O (R07263, EC 4.1.3.36). Catalysed by naphthoate synthase: IM25_01045.
(7) 1,4-Dihydroxy-2-naphthoyl-CoA => 1,4-Dihydroxy-2-naphthoate. 1,4-Dihydroxy-2-naphthoyl-CoA + H2O <=> 1,4-Dihydroxy-2-naphthoate + CoA (R07262, EC 3.1.2.28). Catalysed by 1,4-dihydroxy-2-naphthoyl-CoA hydrolase: IM25_18570.
